Lipopolysaccharide biosynthesis in an organism or community that the file does not name
Subsystem of Oleispira_sp_MAG_03_testmultiplegenomes (TheMEMOLab/SalmonMicrobialGenomeAtlas_SMGA), a genome-scale metabolic model of an organism or community that the file does not name. It holds 18 reactions and 15 genes.
The model file names no subsystems; reactions are grouped by the subsystem or pathway that their identifiers have in BiGG, VMH, KEGG or MetaCyc, so a group may be only a fragment of its pathway.

1. phosphoenolpyruvate D arabinose 5 phosphate C 1 carboxyvinyltransferase phosphate hydrolysing 2 carboxy 2 oxoethyl forming, EC 2.5.1.55, 4.1.2.16
   H2O + Phosphoenolpyruvate + D-Arabinose 5-phosphate -> Phosphate + 3-Deoxy-D-manno-octulosonate 8-phosphate  (cytosol)
   Genes: Oleispira_sp._MAG_03__testmultiplegenomes.RAST.CDS.3282

2. 3 Deoxy D manno octulosonate 8 phosphate 8 phosphohydrolase, EC 3.1.3.45
   H2O + 3-Deoxy-D-manno-octulosonate 8-phosphate -> Phosphate + 3-Deoxy-D-manno-2-octulosonate  (cytosol)
   Genes: Oleispira_sp._MAG_03__testmultiplegenomes.RAST.CDS.756

3. CTP 3 deoxy D manno octulosonate cytidylyltransferase, EC 2.7.7.38
   CTP + 3-Deoxy-D-manno-2-octulosonate -> H+ + Diphosphate + CMP-3-deoxy-D-manno-octulosonate  (cytosol)
   Genes: Oleispira_sp._MAG_03__testmultiplegenomes.RAST.CDS.755

4. CMP 3 deoxy D manno oct 2 ulosonate lipid IVA 3 deoxy D manno oct 2 ulosonate transferase, EC 2.4.99.12
   CMP-3-deoxy-D-manno-octulosonate + 2,3,2'3'-Tetrakis(beta-hydroxymyristoyl)-D-glucosaminyl-1,6-beta-D-glucosamine 1,4'-bisphosphate <-> H+ + CMP + KDO-lipid IV(A)  (cytosol)
   Genes: Oleispira_sp._MAG_03__testmultiplegenomes.RAST.CDS.1733

5. CMP 3 deoxy D manno oct 2 ulosonate KDO lipid IVA 3 deoxy D manno oct 2 ulosonate transferase, EC 2.4.99.13
   CMP-3-deoxy-D-manno-octulosonate + KDO-lipid IV(A) <-> H+ + CMP + KDO(2)-lipid IV(A)  (cytosol)
   Genes: Oleispira_sp._MAG_03__testmultiplegenomes.RAST.CDS.1733

6. R05146, EC 2.3.1.-, 2.3.1.241
   KDO(2)-lipid IV(A) + Dodecanoyl-ACP (n-C12:0ACP) -> ACP + KDO(2)-lipid IV(A) with laurate  (cytosol)
   Genes: Oleispira_sp._MAG_03__testmultiplegenomes.RAST.CDS.2376 or Oleispira_sp._MAG_03__testmultiplegenomes.RAST.CDS.655

7. R05075, EC 2.3.1.-
   Myristoyl-ACP (n-C14:0ACP) + KDO(2)-lipid IV(A) with laurate -> ACP + KDO(2)-lipid (A)  (cytosol)
   Genes: unknown gene

8. D glycero beta D manno heptose 7 phosphate aldose ketose isomerase, EC 5.3.1.28
   Sedoheptulose 7-phosphate -> D-Glycero-D-manno-heptose 7-phosphate  (cytosol)
   Genes: unknown gene

9. ATP D glycero beta D manno heptose 7 phosphate 1 phosphotransferase, EC 2.7.1.167
   ATP + D-Glycero-D-manno-heptose 7-phosphate -> H+ + ADP + D-Glycero-D-manno-heptose 1,7-bisphosphate  (cytosol)
   Genes: Oleispira_sp._MAG_03__testmultiplegenomes.RAST.CDS.1732 or Oleispira_sp._MAG_03__testmultiplegenomes.RAST.CDS.1732

10. D glycero beta D manno heptose 1 7 bisphosphate 7 phosphohydrolase, EC 3.1.3.82
   H2O + D-Glycero-D-manno-heptose 1,7-bisphosphate -> Phosphate + D-Glycero-D-manno-heptose 1-phosphate  (cytosol)
   Genes: unknown gene

11. ATP D glycero beta D manno heptose 1 phosphate adenylyltransferase, EC 2.7.7.70
   ATP + D-Glycero-D-manno-heptose 1-phosphate -> Diphosphate + ADP-D-glycero-D-manno-heptose  (cytosol)
   Genes: Oleispira_sp._MAG_03__testmultiplegenomes.RAST.CDS.1732 or Oleispira_sp._MAG_03__testmultiplegenomes.RAST.CDS.1732

12. ADP D glycero D manno heptose 6 epimerase, EC 5.1.3.20
   ADP-D-glycero-D-manno-heptose <-> ADP-L-glycero-D-manno-heptose  (cytosol)
   Genes: Oleispira_sp._MAG_03__testmultiplegenomes.RAST.CDS.1731

13. 3 Hydroxytetradecanoly acyl carrier protein UDP N acetyl glucosamine 3 O 3 hydroxytetradecanoyltransferase, EC 2.3.1.129
   H+ + UDP-N-acetyl-D-glucosamine + (R)-3-Hydroxytetradecanoyl-[acyl-carrier protein] -> UDP-3-O-(3-hydroxytetradecanoyl)-N-acetylglucosamine + ACP  (cytosol)
   Genes: Oleispira_sp._MAG_03__testmultiplegenomes.RAST.CDS.1857 or Oleispira_sp._MAG_03__testmultiplegenomes.RAST.CDS.2217

14. UDP 3 O 3R 3 hydroxymyristoyl N acetylglucosamine amidohydrolase, EC 3.5.1.108
   H2O + UDP-3-O-(3-hydroxytetradecanoyl)-N-acetylglucosamine <-> Acetate + UDP-3-O-(3-hydroxytetradecanoyl)-D-glucosamine  (cytosol)
   Genes: Oleispira_sp._MAG_03__testmultiplegenomes.RAST.CDS.2395

15. 3R 3 hydroxymyristoyl acyl carrier protein UDP 3 O 3R 3 hydroxymyristoyl alpha D glucosamine N acetyltransferase, EC 2.3.1.191
   UDP-3-O-(3-hydroxytetradecanoyl)-D-glucosamine + (R)-3-Hydroxytetradecanoyl-[acyl-carrier protein] -> UDP-2,3-bis(3-hydroxytetradecanoyl)glucosamine + ACP  (cytosol)
   Genes: Oleispira_sp._MAG_03__testmultiplegenomes.RAST.CDS.1859

16. UDP 2 3 bis3R 3 hydroxymyristoyl alpha D glucosamine 2 3 bis3R 3 hydroxymyristoyl beta D glucosaminyl 1 phosphate phosphohydrolase, EC 3.6.1.54
   H2O + UDP-2,3-bis(3-hydroxytetradecanoyl)glucosamine -> 2 H+ + UMP + 2,3-Bis(3-hydroxytetradecanoyl)-beta-D-glucosaminyl 1-phosphate  (cytosol)
   Genes: Oleispira_sp._MAG_03__testmultiplegenomes.RAST.CDS.2563

17. UDP 2 3 bis3 hydroxytetradecanoylglucosamine 2 3 bis 3 hydroxytetradecanoyl alpha D glucosaminyl 1 phosphate 2 3 bis3 hydroxytetradecanoyl glucosaminyltransferase, EC 2.4.1.182
   UDP-2,3-bis(3-hydroxytetradecanoyl)glucosamine + 2,3-Bis(3-hydroxytetradecanoyl)-beta-D-glucosaminyl 1-phosphate <-> UDP + Lipid A Disaccharide  (cytosol)
   Genes: Oleispira_sp._MAG_03__testmultiplegenomes.RAST.CDS.1856

18. ATP 2 3 2 3 tetrakis3 hydroxytetradecanoyl D glucosaminyl beta D 1 6 glucosaminyl alpha phosphate 4 O phosphotransferase, EC 2.7.1.130
   ATP + Lipid A Disaccharide -> H+ + ADP + 2,3,2'3'-Tetrakis(beta-hydroxymyristoyl)-D-glucosaminyl-1,6-beta-D-glucosamine 1,4'-bisphosphate  (cytosol)
   Genes: Oleispira_sp._MAG_03__testmultiplegenomes.RAST.CDS.2032